Ascorbate and aldarate metabolism in Escherichia coli KTE19
Subsystem of AGORA2 Escherichia coli KTE19, a genome-scale metabolic model of Escherichia coli KTE19, version 2.01. It holds 8 reactions and 11 genes.

- 2-Dehydro-3-deoxy-L-pentonate → 2,5-Dioxopentanoate + H2O in the cytosol. 2-Dehydro-3-deoxy-L-arabinonate hydro-lyase (EC 4.2.1.43), encoded by WE5_RS15290 or WP_000048190.1. MetaNetX MNXR7131.
- L-ascorbate-6-phosphate + H2O → 3-keto-L-gulonate-6-phosphate + H+ in the cytosol. L-ascorbate 6-phosphate lactonase (EC 3.1.1.-), encoded by WE5_RS04310. MetaNetX MNXR68413.
- D-Galactarate → 5-Dehydro-4-deoxy-D-glucarate + H2O in the cytosol. galactarate dehydratase (EC 4.2.1.42), encoded by WE5_RS09795 or (WE5_RS06540 or WP_001226622.1). MetaNetX MNXR2498.
- 5-Dehydro-4-deoxy-D-glucarate → 2-Hydroxy-3-oxopropanoate + Pyruvate in the cytosol. 5-dehydro-4-deoxyglucarate aldolase (EC 4.1.2.20), encoded by WE5_RS09805. MetaNetX MNXR2674.
- 2-Hydroxy-3-oxopropanoate + Pyruvate ⇌ 2-Dehydro-3-deoxy-D-glucarate in the cytosol. 2-dehydro-3-deoxyglucarate aldolase (EC 4.1.2.20), encoded by WE5_RS09805. MetaNetX MNXR6097.
- D-glucarate(2-) → 5-Dehydro-4-deoxy-D-glucarate + H2O in the cytosol. glucarate dehydratase (EC 4.2.1.40), encoded by WP_000211789.1 or WE5_RS11575 or WP_016233507.1. MetaNetX MNXR2675.
- D-glucarate(2-) → 2-Dehydro-3-deoxy-D-glucarate + H2O in the cytosol. D-glucarate hydro-lyase (EC 4.2.1.40), encoded by WP_016233507.1 or WE5_RS11575 or WP_000211789.1. MetaNetX MNXR17798.
- L-gulono-1,4-lactone + H2O ⇌ L-gulonate + H+ in the cytosol. L-Gulono-1,4-lactone lactonohydrolase, encoded by WP_000635528.1.

Genes: WE5_RS15290, WP_000048190.1, WE5_RS09805, WE5_RS04310, WE5_RS09795, WE5_RS06540, WP_001226622.1, WP_000211789.1, WE5_RS11575, WP_016233507.1, WP_000635528.1